One subsystem of E_rectale_ATCC33656 (cumbof/muODE), a genome-scale metabolic model of an organism or community that the file does not name: 4 reactions and 3 genes.

reaction | equation | compartment | EC | gene rule | PMID
1,2-Ethanediol:NAD+ oxidoreductase | NAD + 1,2-Ethanediol ⇌ H+ + NADH + Glycolaldehyde | cytosol | 1.1.1.77 | NC_012781_1_1973 or NC_012781_1_86 or NC_012781_1_946 | -
Propane-1,2-diol:NAD+ oxidoreductase | NAD + 1,2-Propanediol ⇌ H+ + NADH + L-Lactaldehyde | cytosol | 1.1.1.77 | NC_012781_1_1973 or NC_012781_1_86 or NC_012781_1_946 | -
(S)-Propane-1,2-diol:NAD+ oxidoreductase | NAD + (2S)-propane-1,2-diol ⇌ H+ + NADH + L-Lactaldehyde | cytosol | 1.1.1.77 | NC_012781_1_1973 or NC_012781_1_86 or NC_012781_1_946 | -
(R)-Propane-1,2-diol:NAD+ oxidoreductase | NAD + (R)-1,2-Propanediol ⇌ H+ + NADH + D-Lactaldehyde | cytosol | 1.1.1.77 | NC_012781_1_1973 or NC_012781_1_86 or NC_012781_1_946 | -

Genes: NC_012781_1_1973, NC_012781_1_86, NC_012781_1_946

Subsystem: FUCDEGRA-NP